AGORA2 Acinetobacter baumannii 3990: Pyrimidine catabolism
Organism: Acinetobacter baumannii 3990
8 reactions and 5 genes.

- dUTP + H2O => dUMP + H+ + Diphosphate in the cytosol. DUTP Diphosphatase (EC 3.6.1.-, 3.6.1.23, 3.6.1.9), encoded by AB3990_RS0100900.
- dUMP + H2O => Deoxyuridine + phosphate in the cytosol. 5-Nucleotidase (dUMP) (EC 3.1.3.5, 3.1.3.89), encoded by AB3990_RS0102580 or (AB3990_RS0117455 or AB3990_RS0102830).
- dCMP + H2O => Deoxycytidine + phosphate in the cytosol. 5-Nucleotidase (dCMP) (EC 3.1.3.5, 3.1.3.89), encoded by AB3990_RS0102580.
- CMP + H2O => Cytidine + phosphate in the cytosol. 5-Nucleotidase (CMP) (EC 3.1.3.5, 3.1.3.91), encoded by AB3990_RS0102580.
- cytosine + alpha-D-Ribose 1-phosphate <=> Cytidine + phosphate in the cytosol. pyrimidine nucleoside phosphorylase cytosine (EC 2.4.2.2), no gene assigned.
- dTMP + H2O => phosphate + Thymidine in the cytosol. 5-Nucleotidase (dTMP) (EC 3.1.3.35, 3.1.3.5, 3.1.3.89), encoded by AB3990_RS0102580.
- H2O + P1,P4-Bis(5-uridyl) tetraphosphate; UppppU <=> 2 H+ + UMP + UTP in the cytosol. P1,P4-Bis(5-nucleosyl)-tetraphosphate nucleotidohydrolase (EC 3.6.1.17), encoded by AB3990_RS0102155.
- H2O + UMP => phosphate + Uridine in the cytosol. 5-Nucleotidase (UMP) (EC 3.1.3.5), encoded by AB3990_RS0102580.

Genes: AB3990_RS0100900, AB3990_RS0102580, AB3990_RS0117455, AB3990_RS0102830, AB3990_RS0102155